A KEGG organism pathway
Organism: Mannheimia haemolytica 89010807N lktA- (Prokaryotes > Bacteria > other Gammaproteobacteria > Mannheimia)
Genes are placed on KEGG's reference pathway by orthology. The organism may not use every step.

[Reaction sequence 1]
Step 1: 3-Phospho-D-glycerate => 3-Phosphonooxypyruvate. 3-Phospho-D-glycerate + NAD+ <=> 3-Phosphonooxypyruvate + NADH + H+ (R01513, EC 1.1.1.95). Catalysed by D-3-phosphoglycerate dehydrogenase / 2-oxoglutarate reductase: VK67_11640.
Step 2: 3-Phosphonooxypyruvate => O-Phospho-L-serine. O-Phospho-L-serine + 2-Oxoglutarate <=> 3-Phosphonooxypyruvate + L-Glutamate (R04173, EC 2.6.1.52). Catalysed by phosphoserine aminotransferase: VK67_07760.
Step 3: O-Phospho-L-serine => L-Serine. O-Phospho-L-serine + H2O <=> L-Serine + Orthophosphate (R00582, EC 3.1.3.3). Catalysed by phosphoserine phosphatase: VK67_03000.

[Reaction sequence 2 (genes listed for only part of it)]
Step 1: Glycine => L-Serine. 5,10-Methylenetetrahydrofolate + Glycine + H2O <=> Tetrahydrofolate + L-Serine (R00945, EC 2.1.2.1). Catalysed by glycine hydroxymethyltransferase: glyA (VK67_03215).
Step 2: L-Serine => Hydroxypyruvate. Reaction R00588. No gene is listed for this step.
Step 3: Hydroxypyruvate => D-Glycerate. D-Glycerate + NAD+ <=> Hydroxypyruvate + NADH + H+ (R01388, EC 1.1.1.29). Catalysed by glycerate dehydrogenase: VK67_03130.
Step 4: D-Glycerate => 2-Phospho-D-glycerate. Reaction R08572. No gene is listed for this step.
Step 5: 2-Phospho-D-glycerate <=> Phosphoenolpyruvate. 2-Phospho-D-glycerate <=> Phosphoenolpyruvate + H2O (R00658, EC 4.2.1.11). Catalysed by enolase 1/2/3: eno (VK67_09965).
Step 6: Phosphoenolpyruvate => Oxaloacetate. Orthophosphate + Oxaloacetate <=> H2O + Phosphoenolpyruvate + CO2 (R00345, EC 4.1.1.31). Catalysed by phosphoenolpyruvate carboxylase: VK67_04965.
Step 7: Oxaloacetate => (S)-Malate. (S)-Malate + NAD+ <=> Oxaloacetate + NADH + H+ (R00342, EC 1.1.1.37). Catalysed by malate dehydrogenase: VK67_03015.
Step 8: (S)-Malate => L-Malyl-CoA. Reaction R01256. No gene is listed for this step.
Step 9: L-Malyl-CoA => Glyoxylate. Reaction R00473. No gene is listed for this step.
Step 10: Glyoxylate => Glycine. Reaction R00588. No gene is listed for this step.

[Reaction sequence 3 (genes listed for only part of it)]
Step 1: Formaldehyde => Glycerone. Reaction R01440. No gene is listed for this step.
Step 2: Glycerone => Glycerone phosphate. Reaction R01011. No gene is listed for this step.
Step 3: Glycerone phosphate <=> D-Fructose 1,6-bisphosphate. D-Fructose 1,6-bisphosphate <=> Glycerone phosphate + D-Glyceraldehyde 3-phosphate (R01068, EC 4.1.2.13). Catalysed by fructose-bisphosphate aldolase, class II: VK67_03805.
Step 4: D-Fructose 1,6-bisphosphate => D-Fructose 6-phosphate. D-Fructose 1,6-bisphosphate + H2O <=> D-Fructose 6-phosphate + Orthophosphate (R00762, EC 3.1.3.11). Catalysed by fructose-1,6-bisphosphatase I: VK67_11875.

[Further reactions]
Acetate <=> Acetyl phosphate. ATP + Acetate <=> ADP + Acetyl phosphate (R00315, EC 2.7.2.1). Catalysed by acetate kinase: VK67_07130.
Acetyl phosphate <=> Acetyl-CoA. Acetyl-CoA + Orthophosphate <=> CoA + Acetyl phosphate (R00230, EC 2.3.1.8). Catalysed by phosphate acetyltransferase: VK67_07135.
(2R)-3-Sulfolactate => 3-Sulfopyruvate. (2R)-3-Sulfolactate + NAD+ <=> 3-Sulfopyruvate + NADH + H+ (R07136, EC 1.1.1.37). Catalysed by malate dehydrogenase: VK67_03015.
D-Fructose 6-phosphate => D-Fructose 1,6-bisphosphate. ATP + D-Fructose 6-phosphate <=> ADP + D-Fructose 1,6-bisphosphate (R00756, EC 2.7.1.11). Catalysed by 6-phosphofructokinase 1: VK67_04600.
L-Serine => 5,10-Methylenetetrahydromethanopterin. L-Serine + 5,6,7,8-Tetrahydromethanopterin <=> 5,10-Methylenetetrahydromethanopterin + Glycine + H2O (R09099, EC 2.1.2.1). Catalysed by glycine hydroxymethyltransferase: glyA.
2-Phospho-D-glycerate <=> 3-Phospho-D-glycerate (R01518, EC 5.4.2.11). Catalysed by 2,3-bisphosphoglycerate-dependent phosphoglycerate mutase: gpmA (VK67_05100).
Formate => CO2. Formate + NAD+ <=> H+ + CO2 + NADH (R00519, EC 1.17.1.9). Catalysed by formate dehydrogenase major subunit: VK67_03850, VK67_03855; formate dehydrogenase iron-sulfur subunit: VK67_03845; formate dehydrogenase subunit gamma: VK67_03840.
S-Formylglutathione => Formate. S-Formylglutathione + H2O <=> Formate + Glutathione (R00527, EC 3.1.2.12). Catalysed by S-formylglutathione hydrolase: VK67_01625.
Trimethylamine N-oxide => Trimethylamine. Trimethylamine + 2 Ferricytochrome c + H2O <=> Trimethylamine N-oxide + 2 Ferrocytochrome c + 2 H+ (R02560, EC 1.7.2.3). Catalysed by trimethylamine-N-oxide reductase (cytochrome c): VK67_12135; trimethylamine-N-oxide reductase (cytochrome c): VK67_06980, VK67_07020.

[Other genes on the map]
VK67_12140: nitrate reductase [K03532]
VK67_13240: pentahemic C cytochrome [K03532]
VK67_12130: molecular chaperone TorD [K03533]
VK67_06975: nitrate reductase [K07821]

The pathway described above: Methane metabolism - Mannheimia haemolytica 89010807N lktA-
KEGG pathway mhay00680
Class: Metabolism > Energy metabolism

[Modules complete in this genome]
Serine biosynthesis, glycerate-3P => serine (M00020)
